Pathway: Protein export - Brachyspira pilosicoli B2904
KEGG pathway bpj03060
Organism: Brachyspira pilosicoli B2904 (Prokaryotes > Bacteria > Spirochaetota > Brachyspira)
The steps and any description are KEGG's general ones. This genome's genes are matched to them by orthology.
Class: Genetic Information Processing > Folding, sorting and degradation

The protein export is the active transport of proteins from the cytoplasm to the exterior of the cell, or to the periplasmic compartment in Gram-negative bacteria. The sec dependent pathway is the general protein export system that transports newly synthesized proteins into or across the cell membrane. The translocation channel is formed from a conserved trimeric membrane protein complex, called the Sec61/SecY complex. The twin-arginine translocation (Tat) pathway is another protein transport system that transports folded proteins in bacteria, archaea, and chloroplasts. Many Tat systems comprise three functionally different membrane proteins, TatA, TatB, and TatC, but TatA and TatE seem to have overlapping functions, with TatA having by far the more important role.

Genes:
secY (B2904_orf352): preprotein translocase SecY [K03076]
secE (B2904_orf2418): putative preprotein translocase subunit SecE [K03073]
secG (B2904_orf2008): putative preprotein translocase subunit SecG [K03075]
secD (B2904_orf2442): preprotein translocase subunit SecD [K03072]
secF (B2904_orf2443): preprotein translocase [K03074]
yajC (B2904_orf2440): putative preprotein translocase subunit [K03210]
yajC (B2904_orf2441): preprotein translocase subunit YajC [K03210]
B2904_orf1294: putative inner membrane protein [K03217]
B2904_orf1531: preprotein translocase subunit SecA [K03070; EC 7.4.2.8]
B2904_orf71: signal recognition particle GTPase [K03106; EC 3.6.5.4]
B2904_orf2007: putative signal peptidase I [K03100; EC 3.4.21.89]
B2904_orf2215: leader peptidase/signal peptidase I [K03100; EC 3.4.21.89]
lepB (B2904_orf98): signal peptidase I [K03100; EC 3.4.21.89]
B2904_orf2296: lipoprotein signal peptidase [K03101; EC 3.4.23.36]
